AGORA2 Bacillus cereus Q1: Lysine metabolism
Organism: Bacillus cereus Q1
16 reactions and 34 genes.

1. Lysine biosynthesis AAA pathway 2/AcetylCoA to Lysine (ACCOALYS2)
   N2-Acetyl-L-aminoadipyl-delta-phosphate + Nicotinamide adenine dinucleotide phosphate - reduced → N2-Acetyl-L-aminoadipate semialdehyde + Nicotinamide adenine dinucleotide phosphate + hydrogenphosphate  (cytosol)
   Genes: BCQ_RS18150 or WP_001290627.1 or BCQ_RS11865 or WP_000414848.1

2. N2-(D-1-carboxylethyl)-L-lysine:NADP+ oxidoreductase (L-lysine-forming) (CELYSOR)
   Water + Lysopine + Nicotinamide adenine dinucleotide phosphate ⇌ proton + L-lysine + Nicotinamide adenine dinucleotide phosphate - reduced + Pyruvate  (cytosol)
   Genes: BCQ_RS01090 or WP_000956262.1 or WP_000027267.1 or BCQ_RS14180 or WP_000360694.1 or BCQ_RS19885 or WP_001041295.1 or BCQ_RS14875

3. Lysine 2,3-aminomutase (EC 5.4.3.2) (LYSAM)
   L-lysine ⇌ (3S)-3,6-Diaminohexanoate  (cytosol)
   Genes: BCQ_RS11265 or WP_000902136.1

4. lysine decarboxylase (LYSDC), EC 4.1.1.18
   proton + L-lysine → 1,5-Diaminopentane + Carbon dioxide  (cytosol)
   Genes: BCQ_RS18965 or WP_001075266.1 or WP_000084882.1

5. L-lysine:oxygen 6-oxidoreductase (deaminating) (LYSOR)
   Water + L-lysine + O2 → L-allysine + Hydrogen peroxide + Ammonium  (cytosol)
   Genes: BCQ_RS13495

6. N6-(L-1,3-Dicarboxypropyl)-L-lysine:NAD+ oxidoreductase (SACCRPOR)
   Water + Nicotinamide adenine dinucleotide + L-saccharopinate(1-) ⇌ L-allysine + L-glutamate + proton + Nicotinamide adenine dinucleotide - reduced  (cytosol)
   Genes: WP_000862149.1

7. L,L-diaminopimelate aminotransferase (irreversible) (26DAPLLATi)
   L-glutamate + Water + proton + 2,3,4,5-Tetrahydrodipicolinate → LL-2,6-Diaminoheptanedioate + 2-Oxoglutarate  (cytosol)
   Genes: 361100.6.3799.peg

8. diaminopimelate epimerase (DAPE), EC 5.1.1.7
   LL-2,6-Diaminoheptanedioate ⇌ meso-2,6-Diaminoheptanedioate  (cytosol)
   Genes: WP_000077414.1 or BCQ_RS24085 or WP_000370315.1

9. diaminopimelate decarboxylase (DAPDC), EC 4.1.1.20
   meso-2,6-Diaminoheptanedioate + proton → Carbon dioxide + L-lysine  (cytosol)
   Genes: 361100.6.2243_22.peg or 361100.6.2878_21.peg

10. Acetyl-L,L-diaminopimelate aminotransferase (ACEDIPIT), EC 2.6.1.-
   2-Oxoglutarate + N6-Acetyl-LL-2,6-diaminoheptanedioate ⇌ N Acetyl L 2 amino 6 oxopimelate + L-glutamate  (cytosol)
   Genes: 361100.6.3798.peg

11. 4-hydroxy-tetrahydrodipicolinate synthase (4HTHDS)
   L-Aspartate 4-semialdehyde + Pyruvate ⇌ 4-hydroxy-tetrahydrodipicolinate + Water + proton  (cytosol)
   Genes: 361100.6.3612.peg

12. 4-hydroxy-tetrahydrodipicolinate reductase (4HTHDR)
   4-hydroxy-tetrahydrodipicolinate + proton + Nicotinamide adenine dinucleotide - reduced ⇌ Water + Nicotinamide adenine dinucleotide + 2,3,4,5-Tetrahydrodipicolinate  (cytosol)
   Genes: 361100.6.1540.peg

13. D-2,6-Diaminohexanoic acid 5,6-aminomutase (DAHAM)
   D-lysine ⇌ 2,5-Diaminohexanoate  (cytosol)
   Genes: WP_000673244.1 or WP_000712928.1

14. N-acetyl-L,L-diaminopimelate deacetylase irreversible (DAPDAi)
   Water + N6-Acetyl-LL-2,6-diaminoheptanedioate → LL-2,6-Diaminoheptanedioate + Acetate  (cytosol)
   Genes: 361100.6.4793_17.peg

15. D-Lysine:2-oxocarboxylate aminotransferase (DLYSAT)
   2-Oxocarboxylate + D-lysine ⇌ 6-amino-2-oxohexanoic acid + D-Amino acid + proton  (cytosol)
   Genes: WP_000648393.1 or WP_000312961.1

16. rxn01421 (r0396)
   2-oxoadipate(2-) + Nicotinamide adenine dinucleotide + Ammonium ⇌ 2-aminomuconate(2-) + Water + proton + Nicotinamide adenine dinucleotide - reduced  (cytosol)
   Genes: WP_000259550.1

Genes: 361100.6.3799.peg, 361100.6.1540.peg, 361100.6.3612.peg, BCQ_RS18150, WP_001290627.1, BCQ_RS11865, WP_000414848.1, 361100.6.3798.peg, BCQ_RS01090, WP_000956262.1, WP_000027267.1, BCQ_RS14180, WP_000360694.1, BCQ_RS19885, WP_001041295.1, BCQ_RS14875, WP_000673244.1, WP_000712928.1, 361100.6.4793_17.peg, 361100.6.2243_22.peg, 361100.6.2878_21.peg, WP_000077414.1, BCQ_RS24085, WP_000370315.1, WP_000648393.1, WP_000312961.1, BCQ_RS11265, WP_000902136.1, BCQ_RS18965, WP_001075266.1, WP_000084882.1, BCQ_RS13495, WP_000862149.1, WP_000259550.1